# Nucleotide excision repair - Helicobacter pylori OK310
KEGG pathway hpyl03420
Organism: Helicobacter pylori OK310 (Prokaryotes > Bacteria > Campylobacterota > Helicobacter)
The steps and any description are KEGG's general ones. This genome's genes are matched to them by orthology.
Class: Genetic Information Processing > Replication and repair

Genes
  mfd (HPOK310_1457): transcription-repair coupling factor [K03723; EC 5.6.2.4]
  uvrA (HPOK310_0693): excinuclease ABC subunit A [K03701]
  uvrB (HPOK310_1011): excinuclease ABC subunit B [K03702]
  uvrC (HPOK310_0523): excinuclease ABC subunit C [K03703]
  rep (HPOK310_0863): rep helicase, single-stranded DNA-dependent ATPase [K03657; EC 5.6.2.4]
  rep (HPOK310_1327): DNA helicase II [K03657; EC 5.6.2.4]
  ligA (HPOK310_0725): NAD-dependent DNA ligase LigA [K01972; EC 6.5.1.2]
